Squalene and cholesterol synthesis in Streptococcus mitis NCTC 12261
Subsystem of AGORA2 Streptococcus mitis NCTC 12261, a genome-scale metabolic model of Streptococcus mitis NCTC 12261, version 2.01. It holds 6 reactions and 8 genes.

1. Hydroxymethylglutaryl CoA reductase (ir) (HMGCOARxi), EC 1.1.1.88
   2 proton + Hydroxymethylglutaryl-CoA + 2 Nicotinamide adenine dinucleotide - reduced -> Coenzyme A + (R)-mevalonate + 2 Nicotinamide adenine dinucleotide  (cytosol)
   Genes: g.510.peg.2044
   MetaNetX MNXR14942

2. Mevalonate Kinase (ATP) Cytosol (MEVK1c)
   ATP + (R)-mevalonate -> (R)-5-phosphonatomevalonate(3-) + ADP + proton  (cytosol)
   Genes: (g.510.peg.89 or g.510.peg.1901) or g.510.peg.2123
   MetaNetX MNXR3507

3. Phosphomevalonate Kinase, Cytosol (PMEVKc)
   (R)-5-phosphonatomevalonate(3-) + ATP -> (R)-5-Diphosphomevalonate + ADP  (cytosol)
   Genes: g.510.peg.123
   MetaNetX MNXR69766

4. Diphosphomevalonate Decarboxylase, Cytosol (DPMVDc)
   (R)-5-Diphosphomevalonate + ATP -> ADP + Carbon dioxide + Isopentenyl diphosphate + hydrogenphosphate  (cytosol)
   Genes: g.510.peg.106
   MetaNetX MNXR68753

5. Isopentenyl-Diphosphate D-Isomerase (IPDDI), EC 5.3.3.2
   Isopentenyl diphosphate <-> Dimethylallyl diphosphate  (cytosol)
   Genes: g.510.peg.862
   Rhea 23287; KEGG R01123; MetaNetX MNXR100796

6. Hydroxymethylglutaryl CoA synthase (HMGCOAS), EC 2.3.3.10
   Coenzyme A + proton + Hydroxymethylglutaryl-CoA <-> Acetoacetyl-CoA + Acetyl-CoA + Water  (cytosol)
   Genes: g.510.peg.2058
   MetaNetX MNXR100660